One subsystem of AGORA2 Staphylococcus aureus M1291, a genome-scale metabolic model of Staphylococcus aureus M1291, version 2.01: 6 reactions and 5 genes.

1. (5-Glutamyl)-peptide:amino-acid 5-glutamyltransferase, EC 2.3.2.2
   L-3-Cyanoalanine + L-glutamate + H+ ⇌ gamma-Glutamyl-beta-cyanoalanine + H2O  (cytosol)
   Genes: U7M_RS04800 or U7M_RS17490

2. (5-Glutamyl)-peptide:amino-acid 5-glutamyltransferase, EC 2.3.2.2
   L-3-Cyanoalanine + L-glutamate + 2 H+ → gamma-Glutamyl-3-aminopropiononitrile + CO2 + H2O  (cytosol)
   Genes: U7M_RS17490 or U7M_RS04800

3. Alanyl Aminopeptidase (Cys-Gly), EC 3.4.11.1, 3.4.11.2, 3.4.11.23, 3.4.13.-, 3.4.13.18
   L-cysteinylglycine + H2O → L-cysteine + Glycine  (cytosol)
   Genes: U7M_RS13080 or U7M_RS08080 or U7M_RS11125

4. Gamma-Glutamylcysteine Synthetase, EC 6.3.2.2
   ATP + L-cysteine + L-glutamate → ADP + gamma-L-Glutamyl-L-cysteine + H+ + phosphate  (cytosol)

5. Glutathione Synthetase, EC 6.3.2.3
   ATP + gamma-L-Glutamyl-L-cysteine + Glycine → ADP + Reduced glutathione + H+ + phosphate  (cytosol)

6. Gamma-glutamyltransferase, EC 2.3.2.2
   L-cysteinylglycine + L-glutamate → Reduced glutathione + H2O  (cytosol)
   Genes: U7M_RS17490 or U7M_RS04800

Subsystem: Glutathione metabolism